One subsystem of Mada85 (Talon-Jost/SynCom), a genome-scale metabolic model of an organism or community that the file does not name: 3 reactions and 1 gene.

- NADP + Testosterone <=> H+ + NADPH + Androstenedione in the cytosol. Testosterone:NADP+ 17-oxidoreductase (EC 1.1.1.64), encoded by gnl_DSMZ_unitig_0_quiver_consensus_3231170_3232030.
- NAD + Estradiol <=> H+ + NADH + Estrone in the cytosol. Estradiol-17beta:NAD+ 17-oxidoreductase (EC 1.1.1.62), no gene assigned.
- NADP + Estradiol <=> H+ + NADPH + Estrone in the cytosol. Estradiol-17beta:NADP+ 17-oxidoreductase (EC 1.1.1.62), no gene assigned.

Subsystem: testosterone and androsterone degradation to androstendione